A KEGG organism pathway
Organism: Myroides sp. JBRI-B21084 (Prokaryotes > Bacteria > Bacteroidota > Myroides)
Derived from the reference map by orthology, which does not show that the pathway is active here.

## Genes
P3875_05325: 3'-5' exonuclease [K02342; EC 2.7.7.7]
P3875_08545: exonuclease domain-containing protein [K02342; EC 2.7.7.7]
dnaE (P3875_03275): DNA polymerase III subunit alpha [K02337; EC 2.7.7.7]
dnaX (P3875_07415): DNA polymerase III subunit gamma/tau [K02343; EC 2.7.7.7]
P3875_09710: DNA polymerase III subunit delta' [K02341; EC 2.7.7.7]
holA (P3875_07705): DNA polymerase III subunit delta [K02340; EC 2.7.7.7]
dnaN (P3875_05975): DNA polymerase III subunit beta [K02338; EC 2.7.7.7]
P3875_04255: replicative DNA helicase [K02314; EC 5.6.2.3]
dnaB (P3875_08175): replicative DNA helicase [K02314; EC 5.6.2.3]
dnaG (P3875_10630): DNA primase [K02316; EC 2.7.7.101]
ssb (P3875_02290): single-stranded DNA-binding protein [K03111]
ssb (P3875_03485): single-stranded DNA-binding protein [K03111]
rnhA (P3875_10105): ribonuclease HI [K03469; EC 3.1.26.4]
P3875_11160: ribonuclease HII [K03470; EC 3.1.26.4]
polA (P3875_02665): DNA polymerase I [K02335; EC 2.7.7.7]
ligA (P3875_08165): NAD-dependent DNA ligase LigA [K01972; EC 6.5.1.2]

Name of this pathway: DNA replication - Myroides sp. JBRI-B21084
KEGG pathway mcla03030
Class: Genetic Information Processing > Replication and repair
